One subsystem of AGORA 1.03 Agrobacterium tumefaciens F2, a genome-scale metabolic model of Agrobacterium tumefaciens F2: 15 reactions and 27 genes.

- L-Arogenate + H+ => CO2 + H2O + L-phenylalanine in the cytosol. L-Arogenate hydro-lyase (EC 4.2.1.51, 4.2.1.91), encoded by g.23531.CDS.3577.
- 2-Oxoglutarate + L-phenylalanine <=> L-glutamate(1-) + keto-phenylpyruvate in the cytosol. Phenylalanine Transaminase (EC 2.6.1.1, 2.6.1.5, 2.6.1.57), encoded by g.23531.CDS.2232 and (g.23531.CDS.3809 or g.23531.CDS.2232).
- O2 + keto-phenylpyruvate => 2-Hydroxyphenylacetate + CO2 in the cytosol. Phenylpyruvate:Oxygen Oxidoreductase (Hydroxylating, Decarboxylating) (EC 1.13.11.27), encoded by (g.23531.CDS.4811 or g.23531.CDS.4533) or (g.23531.CDS.4533 or g.23531.CDS.4811).
- D-Erythrose 4-phosphate + H2O + Phosphoenolpyruvate => 2-Dehydro-3-deoxy-D-arabino-heptonate 7-phosphate + phosphate in the cytosol. 3-deoxy-D-arabino-heptulosonate 7-phosphate synthetase (EC 2.5.1.54), encoded by unknown gene and g.23531.CDS.2203 and unknown gene.
- 2-Dehydro-3-deoxy-D-arabino-heptonate 7-phosphate => 3-Dehydroquinate + phosphate in the cytosol. 3-dehydroquinate synthase (EC 4.2.3.4), encoded by g.23531.CDS.3553.
- 3-Dehydroquinate => 3-Dehydroshikimate + H2O in the cytosol. 3-dehydroquinate dehydratase, irreversible (EC 4.2.1.10), encoded by g.23531.CDS.4575 or g.23531.CDS.2705.
- 3-Dehydroshikimate + H+ + NADPH <=> NADP+ + Shikimate in the cytosol. shikimate dehydrogenase (EC 1.1.1.25, 1.1.1.282), encoded by g.23531.CDS.731 or g.23531.CDS.4259.
- ATP + Shikimate => ADP + H+ + Shikimate 5-phosphate in the cytosol. shikimate kinase (EC 2.7.1.71), encoded by 1050720.3.peg.3092.
- Phosphoenolpyruvate + Shikimate 5-phosphate <=> 5-O-(1-Carboxyvinyl)-3-phosphoshikimate + phosphate in the cytosol. 3-phosphoshikimate 1-carboxyvinyltransferase (EC 2.5.1.19), encoded by 1050720.3.peg.1238.
- 5-O-(1-Carboxyvinyl)-3-phosphoshikimate => chorismate + phosphate in the cytosol. chorismate synthase (EC 4.2.3.5), encoded by 1050720.3.peg.1364.
- chorismate => Prephenate in the cytosol. chorismate mutase (EC 5.4.99.5), encoded by 1050720.3.peg.501.
- L-Arogenate + Oxaloacetate <=> L-aspartate(1-) + Prephenate in the cytosol. L-arogenate:2-oxoglutarate aminotransferase, encoded by 1050720.3.peg.1130 or 1050720.3.peg.1648 or 1050720.3.peg.1971 or 1050720.3.peg.2268 or 1050720.3.peg.2831 or 1050720.3.peg.3078 or 1050720.3.peg.3279 or 1050720.3.peg.876 or 1050720.3.peg.877.
- H+ + Prephenate => CO2 + H2O + keto-phenylpyruvate in the cytosol. prephenate dehydratase (EC 4.2.1.51, 4.2.1.91), encoded by 1050720.3.peg.728.
- ATP + CoA + phenylacetate => AMP + phenylacetyl-CoA(4-) + Diphosphate in the cytosol. Phenylacetate Coenzyme A Ligase (EC 6.2.1.30), encoded by g.23531.CDS.3484.
- Pyrroloquinoline-quinone + Quinate => 3-Dehydroquinate + Reduced pyrroloquinoline-quinone in the cytosol. Quinate:pyrroloquinoline-quinone 5-oxidoreductase (EC 1.1.5.8, 1.1.99.25), encoded by g.23531.CDS.4107.

Subsystem: Phenylalanine metabolism